Pathway: Fatty acid metabolism - Mycobacterium tuberculosis CCDC5079
KEGG pathway mtur01212
Organism: Mycobacterium tuberculosis CCDC5079 (Prokaryotes > Bacteria > Actinomycetota > Mycobacterium)
The steps and any description are KEGG's general ones. This genome's genes are matched to them by orthology.
Class: Pathway map

[Fatty acid biosynthesis, elongation (module M00083, complete in this genome)]
(1) Acetyl-[acyl-carrier protein] + Malonyl-[acyl-carrier protein] => Acetoacetyl-[acp]. Acetyl-[acyl-carrier protein] + Malonyl-[acyl-carrier protein] <=> Acetoacetyl-[acp] + CO2 + Acyl-carrier protein (R04355, EC 2.3.1.-). Catalysed by fatty acid synthase, bacteria type: fas (CFBS_2674).
(2) Acetoacetyl-[acp] => (3R)-3-Hydroxybutanoyl-[acyl-carrier protein]. (3R)-3-Hydroxybutanoyl-[acyl-carrier protein] + NADP+ <=> Acetoacetyl-[acp] + NADPH + H+ (R04533, EC 1.1.1.100, 2.3.1.-). Catalysed by 3-oxoacyl-[acyl-carrier protein] reductase: fabG1 (CFBS_0259), fabG2 (CFBS_1435), CFBS_3775; fatty acid synthase, bacteria type: fas.
(3) (3R)-3-Hydroxybutanoyl-[acyl-carrier protein] => But-2-enoyl-[acyl-carrier protein]. (3R)-3-Hydroxybutanoyl-[acyl-carrier protein] <=> But-2-enoyl-[acyl-carrier protein] + H2O (R04428, EC 2.3.1.-). Catalysed by fatty acid synthase, bacteria type: fas.
(4) But-2-enoyl-[acyl-carrier protein] => Butyryl-[acp]. Butyryl-[acp] + NAD+ <=> But-2-enoyl-[acyl-carrier protein] + NADH + H+ (R04429, EC 2.3.1.-). Catalysed by fatty acid synthase, bacteria type: fas.
(5) Butyryl-[acp] + Malonyl-[acyl-carrier protein] => 3-Oxohexanoyl-[acp]. Butyryl-[acp] + Malonyl-[acyl-carrier protein] <=> 3-Oxohexanoyl-[acp] + CO2 + Acyl-carrier protein (R04952, EC 2.3.1.-). Catalysed by fatty acid synthase, bacteria type: fas.
(6) 3-Oxohexanoyl-[acp] => (3R)-3-Hydroxyhexanoyl-[acyl-carrier protein]. (3R)-3-Hydroxyhexanoyl-[acyl-carrier protein] + NADP+ <=> 3-Oxohexanoyl-[acp] + NADPH + H+ (R04953, EC 1.1.1.100, 2.3.1.-). Catalysed by 3-oxoacyl-[acyl-carrier protein] reductase: fabG1, fabG2, CFBS_3775; fatty acid synthase, bacteria type: fas.
(7) (3R)-3-Hydroxyhexanoyl-[acyl-carrier protein] => trans-Hex-2-enoyl-[acp]. (3R)-3-Hydroxyhexanoyl-[acyl-carrier protein] <=> trans-Hex-2-enoyl-[acp] + H2O (R04954, EC 2.3.1.-). Catalysed by fatty acid synthase, bacteria type: fas.
(8) trans-Hex-2-enoyl-[acp] => Hexanoyl-[acp]. Hexanoyl-[acp] + NAD+ <=> trans-Hex-2-enoyl-[acp] + NADH + H+ (R04955, EC 2.3.1.-). Catalysed by fatty acid synthase, bacteria type: fas.
(9) Hexanoyl-[acp] + Malonyl-[acyl-carrier protein] => 3-Oxooctanoyl-[acp]. Hexanoyl-[acp] + Malonyl-[acyl-carrier protein] <=> 3-Oxooctanoyl-[acp] + CO2 + Acyl-carrier protein (R04957, EC 2.3.1.-). Catalysed by fatty acid synthase, bacteria type: fas.
(10) 3-Oxooctanoyl-[acp] => (3R)-3-Hydroxyoctanoyl-[acyl-carrier protein]. (3R)-3-Hydroxyoctanoyl-[acyl-carrier protein] + NADP+ <=> 3-Oxooctanoyl-[acp] + NADPH + H+ (R04536, EC 1.1.1.100, 2.3.1.-). Catalysed by 3-oxoacyl-[acyl-carrier protein] reductase: fabG1, fabG2, CFBS_3775; fatty acid synthase, bacteria type: fas.
(11) (3R)-3-Hydroxyoctanoyl-[acyl-carrier protein] => trans-Oct-2-enoyl-[acp]. (3R)-3-Hydroxyoctanoyl-[acyl-carrier protein] <=> trans-Oct-2-enoyl-[acp] + H2O (R04537, EC 2.3.1.-). Catalysed by fatty acid synthase, bacteria type: fas.
(12) trans-Oct-2-enoyl-[acp] => Octanoyl-[acp]. Octanoyl-[acp] + NAD+ <=> trans-Oct-2-enoyl-[acp] + NADH + H+ (R04958, EC 2.3.1.-). Catalysed by fatty acid synthase, bacteria type: fas.
(13) Octanoyl-[acp] + Malonyl-[acyl-carrier protein] => 3-Oxodecanoyl-[acp]. Octanoyl-[acp] + Malonyl-[acyl-carrier protein] <=> 3-Oxodecanoyl-[acp] + CO2 + Acyl-carrier protein (R04960, EC 2.3.1.-). Catalysed by fatty acid synthase, bacteria type: fas.
(14) 3-Oxodecanoyl-[acp] => (3R)-3-Hydroxydecanoyl-[acyl-carrier protein]. (3R)-3-Hydroxydecanoyl-[acyl-carrier protein] + NADP+ <=> 3-Oxodecanoyl-[acp] + NADPH (R04534, EC 1.1.1.100, 2.3.1.-). Catalysed by 3-oxoacyl-[acyl-carrier protein] reductase: fabG1, fabG2, CFBS_3775; fatty acid synthase, bacteria type: fas.
(15) (3R)-3-Hydroxydecanoyl-[acyl-carrier protein] => trans-Dec-2-enoyl-[acp]. (3R)-3-Hydroxydecanoyl-[acyl-carrier protein] <=> trans-Dec-2-enoyl-[acp] + H2O (R04535, EC 2.3.1.-). Catalysed by fatty acid synthase, bacteria type: fas.
(16) trans-Dec-2-enoyl-[acp] => Decanoyl-[acp]. Decanoyl-[acp] + NAD+ <=> trans-Dec-2-enoyl-[acp] + NADH + H+ (R04961, EC 2.3.1.-). Catalysed by fatty acid synthase, bacteria type: fas.
(17) Decanoyl-[acp] + Malonyl-[acyl-carrier protein] => 3-Oxododecanoyl-[acp]. Decanoyl-[acp] + Malonyl-[acyl-carrier protein] <=> 3-Oxododecanoyl-[acp] + CO2 + Acyl-carrier protein (R04963, EC 2.3.1.-). Catalysed by fatty acid synthase, bacteria type: fas.
(18) 3-Oxododecanoyl-[acp] => (3R)-3-Hydroxydodecanoyl-[acyl-carrier protein]. (3R)-3-Hydroxydodecanoyl-[acyl-carrier protein] + NADP+ <=> 3-Oxododecanoyl-[acp] + NADPH + H+ (R04964, EC 1.1.1.100, 2.3.1.-). Catalysed by 3-oxoacyl-[acyl-carrier protein] reductase: fabG1, fabG2, CFBS_3775; fatty acid synthase, bacteria type: fas.
(19) (3R)-3-Hydroxydodecanoyl-[acyl-carrier protein] => trans-Dodec-2-enoyl-[acp]. (3R)-3-Hydroxydodecanoyl-[acyl-carrier protein] <=> trans-Dodec-2-enoyl-[acp] + H2O (R04965, EC 2.3.1.-). Catalysed by fatty acid synthase, bacteria type: fas.
(20) trans-Dodec-2-enoyl-[acp] => Dodecanoyl-[acyl-carrier protein]. Dodecanoyl-[acyl-carrier protein] + NAD+ <=> trans-Dodec-2-enoyl-[acp] + NADH + H+ (R04724, EC 2.3.1.-). Catalysed by fatty acid synthase, bacteria type: fas.
(21) Dodecanoyl-[acyl-carrier protein] + Malonyl-[acyl-carrier protein] => 3-Oxotetradecanoyl-[acp]. Dodecanoyl-[acyl-carrier protein] + Malonyl-[acyl-carrier protein] <=> 3-Oxotetradecanoyl-[acp] + CO2 + Acyl-carrier protein (R04726, EC 2.3.1.-). Catalysed by fatty acid synthase, bacteria type: fas.
(22) 3-Oxotetradecanoyl-[acp] => (3R)-3-Hydroxytetradecanoyl-[acyl-carrier protein]. (3R)-3-Hydroxytetradecanoyl-[acyl-carrier protein] + NADP+ <=> 3-Oxotetradecanoyl-[acp] + NADPH + H+ (R04566, EC 1.1.1.100, 2.3.1.-). Catalysed by 3-oxoacyl-[acyl-carrier protein] reductase: fabG1, fabG2, CFBS_3775; fatty acid synthase, bacteria type: fas.
(23) (3R)-3-Hydroxytetradecanoyl-[acyl-carrier protein] => trans-Tetradec-2-enoyl-[acp]. (3R)-3-Hydroxytetradecanoyl-[acyl-carrier protein] <=> trans-Tetradec-2-enoyl-[acp] + H2O (R04568, EC 2.3.1.-). Catalysed by fatty acid synthase, bacteria type: fas.
(24) trans-Tetradec-2-enoyl-[acp] => Tetradecanoyl-[acp]. Tetradecanoyl-[acp] + NAD+ <=> trans-Tetradec-2-enoyl-[acp] + NADH + H+ (R04966, EC 2.3.1.-). Catalysed by fatty acid synthase, bacteria type: fas.
(25) Tetradecanoyl-[acp] + Malonyl-[acyl-carrier protein] => 3-Oxohexadecanoyl-[acp]. Tetradecanoyl-[acp] + Malonyl-[acyl-carrier protein] <=> 3-Oxohexadecanoyl-[acp] + CO2 + Acyl-carrier protein (R04968, EC 2.3.1.-). Catalysed by fatty acid synthase, bacteria type: fas.
(26) 3-Oxohexadecanoyl-[acp] => (3R)-3-Hydroxypalmitoyl-[acyl-carrier protein]. (3R)-3-Hydroxypalmitoyl-[acyl-carrier protein] + NADP+ <=> 3-Oxohexadecanoyl-[acp] + NADPH + H+ (R04543, EC 1.1.1.100, 2.3.1.-). Catalysed by 3-oxoacyl-[acyl-carrier protein] reductase: fabG1, fabG2, CFBS_3775; fatty acid synthase, bacteria type: fas.
(27) (3R)-3-Hydroxypalmitoyl-[acyl-carrier protein] => trans-Hexadec-2-enoyl-[acp]. (3R)-3-Hydroxypalmitoyl-[acyl-carrier protein] <=> trans-Hexadec-2-enoyl-[acp] + H2O (R04544, EC 2.3.1.-). Catalysed by fatty acid synthase, bacteria type: fas.
(28) trans-Hexadec-2-enoyl-[acp] => Hexadecanoyl-[acp]. Hexadecanoyl-[acp] + NAD+ <=> trans-Hexadec-2-enoyl-[acp] + NADH + H+ (R04969, EC 2.3.1.-). Catalysed by fatty acid synthase, bacteria type: fas.

[beta-Oxidation (module M00087, complete in this genome)]
(1) Palmitoyl-CoA => trans-Hexadec-2-enoyl-CoA. Palmitoyl-CoA + FAD <=> trans-Hexadec-2-enoyl-CoA + FADH2 (R01279, EC 1.3.8.7, 1.3.8.8). Catalysed by acyl-CoA dehydrogenase: fadE1 (CFBS_0141), fadE2 (CFBS_0167), fadE4 (CFBS_0247), fadE13 (CFBS_1027), fadE23 (CFBS_3317); long-chain-acyl-CoA dehydrogenase: fadE20 (CFBS_2876).
(2) trans-Hexadec-2-enoyl-CoA <=> (S)-3-Hydroxyhexadecanoyl-CoA. (S)-3-Hydroxyhexadecanoyl-CoA <=> trans-Hexadec-2-enoyl-CoA + H2O (R04738, EC 4.2.1.17). Catalysed by enoyl-CoA hydratase: echA8 (CFBS_1132), echA12 (CFBS_1568), echA14 (CFBS_2632), echA17 (CFBS_3207); 3-hydroxyacyl-CoA dehydrogenase / enoyl-CoA hydratase / 3-hydroxybutyryl-CoA epimerase: fadB (CFBS_0903).
(3) (S)-3-Hydroxyhexadecanoyl-CoA <=> 3-Oxopalmitoyl-CoA. (S)-3-Hydroxyhexadecanoyl-CoA + NAD+ <=> 3-Oxopalmitoyl-CoA + NADH + H+ (R04737, EC 1.1.1.35). Catalysed by 3-hydroxyacyl-CoA dehydrogenase / enoyl-CoA hydratase / 3-hydroxybutyryl-CoA epimerase: fadB.
(4) 3-Oxopalmitoyl-CoA <=> Tetradecanoyl-CoA + Acetyl-CoA. Tetradecanoyl-CoA + Acetyl-CoA <=> CoA + 3-Oxopalmitoyl-CoA (R03991, EC 2.3.1.16). Catalysed by acetyl-CoA acyltransferase: fadA5 (CFBS_3762), fadA6 (CFBS_3772), ltp1 (CFBS_2947).
(5) Tetradecanoyl-CoA => trans-Tetradec-2-enoyl-CoA. Tetradecanoyl-CoA + FAD <=> trans-Tetradec-2-enoyl-CoA + FADH2 (R03990, EC 1.3.8.7, 1.3.8.8). Catalysed by acyl-CoA dehydrogenase: fadE1, fadE2, fadE4, fadE13, fadE23; long-chain-acyl-CoA dehydrogenase: fadE20.
(6) trans-Tetradec-2-enoyl-CoA <=> (S)-3-Hydroxytetradecanoyl-CoA. (S)-3-Hydroxytetradecanoyl-CoA <=> trans-Tetradec-2-enoyl-CoA + H2O (R04740, EC 4.2.1.17). Catalysed by enoyl-CoA hydratase: echA8, echA12, echA14, echA17; 3-hydroxyacyl-CoA dehydrogenase / enoyl-CoA hydratase / 3-hydroxybutyryl-CoA epimerase: fadB.
(7) (S)-3-Hydroxytetradecanoyl-CoA <=> 3-Oxotetradecanoyl-CoA. (S)-3-Hydroxytetradecanoyl-CoA + NAD+ <=> 3-Oxotetradecanoyl-CoA + NADH (R04739, EC 1.1.1.35). Catalysed by 3-hydroxyacyl-CoA dehydrogenase / enoyl-CoA hydratase / 3-hydroxybutyryl-CoA epimerase: fadB.
(8) 3-Oxotetradecanoyl-CoA <=> Lauroyl-CoA + Acetyl-CoA. Lauroyl-CoA + Acetyl-CoA <=> CoA + 3-Oxotetradecanoyl-CoA (R03858, EC 2.3.1.16). Catalysed by acetyl-CoA acyltransferase: fadA5, fadA6, ltp1.
(9) Lauroyl-CoA => 2-trans-Dodecenoyl-CoA. Lauroyl-CoA + FAD <=> 2-trans-Dodecenoyl-CoA + FADH2 (R03857, EC 1.3.8.7, 1.3.8.8). Catalysed by acyl-CoA dehydrogenase: fadE1, fadE2, fadE4, fadE13, fadE23; long-chain-acyl-CoA dehydrogenase: fadE20.
(10) 2-trans-Dodecenoyl-CoA <=> (S)-3-Hydroxydodecanoyl-CoA. (S)-3-Hydroxydodecanoyl-CoA <=> 2-trans-Dodecenoyl-CoA + H2O (R04170, EC 4.2.1.17). Catalysed by enoyl-CoA hydratase: echA8, echA12, echA14, echA17; 3-hydroxyacyl-CoA dehydrogenase / enoyl-CoA hydratase / 3-hydroxybutyryl-CoA epimerase: fadB.
(11) (S)-3-Hydroxydodecanoyl-CoA <=> 3-Oxododecanoyl-CoA. (S)-3-Hydroxydodecanoyl-CoA + NAD+ <=> 3-Oxododecanoyl-CoA + NADH + H+ (R04741, EC 1.1.1.35). Catalysed by 3-hydroxyacyl-CoA dehydrogenase / enoyl-CoA hydratase / 3-hydroxybutyryl-CoA epimerase: fadB.
(12) 3-Oxododecanoyl-CoA <=> Decanoyl-CoA + Acetyl-CoA. Decanoyl-CoA + Acetyl-CoA <=> CoA + 3-Oxododecanoyl-CoA (R04742, EC 2.3.1.16). Catalysed by acetyl-CoA acyltransferase: fadA5, fadA6, ltp1.
(13) Decanoyl-CoA => trans-Dec-2-enoyl-CoA. Decanoyl-CoA + FAD <=> trans-Dec-2-enoyl-CoA + FADH2 (R04754, EC 1.3.8.7, 1.3.8.8). Catalysed by acyl-CoA dehydrogenase: fadE1, fadE2, fadE4, fadE13, fadE23; long-chain-acyl-CoA dehydrogenase: fadE20.
(14) trans-Dec-2-enoyl-CoA <=> (S)-Hydroxydecanoyl-CoA. (S)-Hydroxydecanoyl-CoA <=> trans-Dec-2-enoyl-CoA + H2O (R04744, EC 4.2.1.17). Catalysed by enoyl-CoA hydratase: echA8, echA12, echA14, echA17; 3-hydroxyacyl-CoA dehydrogenase / enoyl-CoA hydratase / 3-hydroxybutyryl-CoA epimerase: fadB.
(15) (S)-Hydroxydecanoyl-CoA <=> 3-Oxodecanoyl-CoA. Reaction R04743. No gene is listed for this step.
(16) 3-Oxodecanoyl-CoA <=> Octanoyl-CoA + Acetyl-CoA. Octanoyl-CoA + Acetyl-CoA <=> CoA + 3-Oxodecanoyl-CoA (R03778, EC 2.3.1.16). Catalysed by acetyl-CoA acyltransferase: fadA5, fadA6, ltp1.
(17) Octanoyl-CoA => trans-Oct-2-enoyl-CoA. Octanoyl-CoA + FAD <=> trans-Oct-2-enoyl-CoA + FADH2 (R03777, EC 1.3.8.7, 1.3.8.8). Catalysed by acyl-CoA dehydrogenase: fadE1, fadE2, fadE4, fadE13, fadE23; long-chain-acyl-CoA dehydrogenase: fadE20.
(18) trans-Oct-2-enoyl-CoA <=> (S)-3-Hydroxyoctanoyl-CoA. (S)-3-Hydroxyoctanoyl-CoA <=> trans-Oct-2-enoyl-CoA + H2O (R04746, EC 4.2.1.17). Catalysed by enoyl-CoA hydratase: echA8, echA12, echA14, echA17; 3-hydroxyacyl-CoA dehydrogenase / enoyl-CoA hydratase / 3-hydroxybutyryl-CoA epimerase: fadB.
(19) (S)-3-Hydroxyoctanoyl-CoA <=> 3-Oxooctanoyl-CoA. (S)-3-Hydroxyoctanoyl-CoA + NAD+ <=> 3-Oxooctanoyl-CoA + NADH + H+ (R04745, EC 1.1.1.35). Catalysed by 3-hydroxyacyl-CoA dehydrogenase / enoyl-CoA hydratase / 3-hydroxybutyryl-CoA epimerase: fadB.
(20) 3-Oxooctanoyl-CoA <=> Hexanoyl-CoA + Acetyl-CoA. Hexanoyl-CoA + Acetyl-CoA <=> CoA + 3-Oxooctanoyl-CoA (R04747, EC 2.3.1.16). Catalysed by acetyl-CoA acyltransferase: fadA5, fadA6, ltp1.
(21) Hexanoyl-CoA => trans-Hex-2-enoyl-CoA. Hexanoyl-CoA + FAD <=> trans-Hex-2-enoyl-CoA + FADH2 (R04751, EC 1.3.8.7, 1.3.8.8). Catalysed by acyl-CoA dehydrogenase: fadE1, fadE2, fadE4, fadE13, fadE23; long-chain-acyl-CoA dehydrogenase: fadE20.
(22) trans-Hex-2-enoyl-CoA <=> (S)-Hydroxyhexanoyl-CoA. (S)-Hydroxyhexanoyl-CoA <=> trans-Hex-2-enoyl-CoA + H2O (R04749, EC 4.2.1.17). Catalysed by enoyl-CoA hydratase: echA8, echA12, echA14, echA17; 3-hydroxyacyl-CoA dehydrogenase / enoyl-CoA hydratase / 3-hydroxybutyryl-CoA epimerase: fadB.
(23) (S)-Hydroxyhexanoyl-CoA <=> 3-Oxohexanoyl-CoA. (S)-Hydroxyhexanoyl-CoA + NAD+ <=> 3-Oxohexanoyl-CoA + NADH + H+ (R04748, EC 1.1.1.35). Catalysed by 3-hydroxyacyl-CoA dehydrogenase / enoyl-CoA hydratase / 3-hydroxybutyryl-CoA epimerase: fadB.
(24) 3-Oxohexanoyl-CoA <=> Butanoyl-CoA + Acetyl-CoA. Acetyl-CoA + Butanoyl-CoA <=> CoA + 3-Oxohexanoyl-CoA (R01177, EC 2.3.1.16, 2.3.1.9). Catalysed by acetyl-CoA C-acetyltransferase: fadA2 (CFBS_0260), fadA (CFBS_0902), CFBS_0962, fadA3 (CFBS_1136), fadA4 (CFBS_1408), CFBS_1959, ltp3 (CFBS_3739), fadA5, fadA6; acetyl-CoA acyltransferase: fadA5, fadA6, ltp1.
(25) Butanoyl-CoA <=> Crotonoyl-CoA. Butanoyl-CoA + FAD <=> FADH2 + Crotonoyl-CoA (R01175, EC 1.3.8.7). Catalysed by acyl-CoA dehydrogenase: fadE1, fadE2, fadE4, fadE13, fadE23.
(26) Crotonoyl-CoA <=> (S)-3-Hydroxybutanoyl-CoA. (S)-3-Hydroxybutanoyl-CoA <=> Crotonoyl-CoA + H2O (R03026, EC 4.2.1.17). Catalysed by enoyl-CoA hydratase: echA8, echA12, echA14, echA17; 3-hydroxyacyl-CoA dehydrogenase / enoyl-CoA hydratase / 3-hydroxybutyryl-CoA epimerase: fadB.
(27) (S)-3-Hydroxybutanoyl-CoA <=> Acetoacetyl-CoA. (S)-3-Hydroxybutanoyl-CoA + NAD+ <=> Acetoacetyl-CoA + NADH + H+ (R01975, EC 1.1.1.35). Catalysed by 3-hydroxyacyl-CoA dehydrogenase / enoyl-CoA hydratase / 3-hydroxybutyryl-CoA epimerase: fadB.
(28) Acetoacetyl-CoA <=> Acetyl-CoA. 2 Acetyl-CoA <=> CoA + Acetoacetyl-CoA (R00238, EC 2.3.1.16, 2.3.1.9). Catalysed by acetyl-CoA C-acetyltransferase: fadA2, fadA, CFBS_0962, fadA3, fadA4, CFBS_1959, ltp3, fadA5, fadA6; acetyl-CoA acyltransferase: fadA5, fadA6, ltp1.

[Fatty acid biosynthesis, initiation (module M00082, complete in this genome)]
(1) Acetyl-CoA => Malonyl-CoA. ATP + Acetyl-CoA + HCO3- <=> ADP + Orthophosphate + Malonyl-CoA (R00742, EC 6.4.1.2). Catalysed by acetyl-CoA carboxylase biotin carboxyl carrier protein: CFBS_3408; acetyl-CoA/propionyl-CoA/long-chain acyl-CoA carboxylase, biotin carboxylase, biotin carboxyl carrier protein: accA3 (CFBS_3476); acetyl-CoA/propionyl-CoA carboxylase carboxyl transferase subunit: accD6 (CFBS_2380).
(2) Malonyl-CoA => Malonyl-[acyl-carrier protein]. Malonyl-CoA + Acyl-carrier protein <=> CoA + Malonyl-[acyl-carrier protein] (R01626, EC 2.3.1.39, 2.3.1.-). Catalysed by [acyl-carrier-protein] S-malonyltransferase: fabD2 (CFBS_0681), fabD (CFBS_2376); fatty acid synthase, bacteria type: fas.
(3) From the substrate of step 1: Acetyl-CoA => Acetyl-[acyl-carrier protein]. Acetyl-CoA + Acyl-carrier protein <=> CoA + Acetyl-[acyl-carrier protein] (R01624, EC 2.3.1.-). Catalysed by fatty acid synthase, bacteria type: fas.
(4) Acetyl-[acyl-carrier protein] + Malonyl-[acyl-carrier protein] => Acetoacetyl-[acp]. Reaction R04355 (fas), as in step 1 of module M00083.

[Further reactions]
Hexadecanoic acid => Palmitoyl-CoA. ATP + Hexadecanoic acid + CoA <=> AMP + Palmitoyl-CoA + Diphosphate (R01280, EC 6.2.1.3). Catalysed by long-chain-fatty-acid---CoA ligase: fadD15 (CFBS_2315).
Hexadecanoyl-[acp] => 3-Oxostearoyl-[acp]. Hexadecanoyl-[acp] + Malonyl-[acyl-carrier protein] <=> 3-Oxostearoyl-[acp] + Acyl-carrier protein + CO2 (R07762, EC 2.3.1.-). Catalysed by fatty acid synthase, bacteria type: fas.
3-Oxostearoyl-[acp] => (3R)-3-Hydroxyoctadecanoyl-[acyl-carrier protein]. 3-Oxostearoyl-[acp] + NADPH + H+ <=> (3R)-3-Hydroxyoctadecanoyl-[acyl-carrier protein] + NADP+ (R07763, EC 1.1.1.100, 2.3.1.-). Catalysed by 3-oxoacyl-[acyl-carrier protein] reductase: fabG1, fabG2, CFBS_3775; fatty acid synthase, bacteria type: fas.
(3R)-3-Hydroxyoctadecanoyl-[acyl-carrier protein] => (2E)-Octadecenoyl-[acp]. (3R)-3-Hydroxyoctadecanoyl-[acyl-carrier protein] <=> (2E)-Octadecenoyl-[acp] + H2O (R07764, EC 2.3.1.-). Catalysed by fatty acid synthase, bacteria type: fas.
(2E)-Octadecenoyl-[acp] => Octadecanoyl-[acyl-carrier protein]. (2E)-Octadecenoyl-[acp] + NADH + H+ <=> Octadecanoyl-[acyl-carrier protein] + NAD+ (R07765, EC 2.3.1.-). Catalysed by fatty acid synthase, bacteria type: fas.
Links Octadecanoyl-[acyl-carrier protein] and Oleoyl-[acyl-carrier protein]. Octadecanoyl-[acyl-carrier protein] + 2 Reduced ferredoxin + Oxygen + 2 H+ <=> Oleoyl-[acyl-carrier protein] + 2 Oxidized ferredoxin + 2 H2O (R03370, EC 1.14.19.2). Catalysed by acyl-[acyl-carrier protein] desaturase: desA1 (CFBS_0865); acyl-[acyl-carrier protein] desaturase: desA2 (CFBS_1161).
Hexadecanoyl-[acp] => Palmitoyl-CoA. Hexadecanoyl-[acp] + CoA <=> Palmitoyl-CoA + Acyl-carrier protein (R10700, EC 2.3.1.-). Catalysed by fatty acid synthase, bacteria type: fas.
Links Stearoyl-CoA and Oleoyl-CoA. Stearoyl-CoA + NADPH + H+ + Oxygen <=> Oleoyl-CoA + NADP+ + 2 H2O (R12048, EC 1.14.19.-). Catalysed by NADPH-dependent stearoyl-CoA 9-desaturase: CFBS_3419; stearoyl-CoA 9-desaturase NADPH oxidoreductase: CFBS_3420.

[Modules complete in this genome]
beta-Oxidation, acyl-CoA synthesis (M00086)
Fatty acid biosynthesis, initiation (M00082)
Fatty acid biosynthesis, elongation (M00083)
beta-Oxidation (M00087)
